Pyrimidine metabolism - Kosakonia sp. SMBL-WEM22
KEGG pathway kob00240
Organism: Kosakonia sp. SMBL-WEM22 (Prokaryotes > Bacteria > Enterobacteria > Kosakonia)
Projected from a reference pathway through KEGG orthologs, so not all of it need apply to this organism.
Class: Metabolism > Nucleotide metabolism

De novo pyrimidine biosynthesis, glutamine (+ PRPP) => UMP (module M00051, complete in this genome):
Step 1: L-Glutamine => Carbamoyl phosphate. 2 ATP + L-Glutamine + HCO3- + H2O <=> 2 ADP + Orthophosphate + L-Glutamate + Carbamoyl phosphate (R00575, EC 6.3.5.5). Catalysed by carbamoyl-phosphate synthase large subunit: carB (HF650_04010); carbamoyl-phosphate synthase small subunit: carA (HF650_04005).
Step 2: Carbamoyl phosphate => N-Carbamoyl-L-aspartate. Carbamoyl phosphate + L-Aspartate <=> Orthophosphate + N-Carbamoyl-L-aspartate (R01397, EC 2.1.3.2). Catalysed by aspartate carbamoyltransferase catalytic subunit: pyrB (HF650_03055); aspartate carbamoyltransferase regulatory subunit: pyrI (HF650_03050).
Step 3: N-Carbamoyl-L-aspartate <=> (S)-Dihydroorotate. (S)-Dihydroorotate + H2O <=> N-Carbamoyl-L-aspartate (R01993, EC 3.5.2.3). Catalysed by dihydroorotase: HF650_02995, pyrC (HF650_09210).
Step 4: (S)-Dihydroorotate <=> Orotate. (S)-Dihydroorotate + Quinone <=> Orotate + Hydroquinone (R01868, EC 1.3.5.2). Catalysed by dihydroorotate dehydrogenase: pyrD (HF650_08685).
Step 5: Orotate + 5-Phospho-alpha-D-ribose 1-diphosphate <=> Orotidine 5'-phosphate. Orotidine 5'-phosphate + Diphosphate <=> Orotate + 5-Phospho-alpha-D-ribose 1-diphosphate (R01870, EC 2.4.2.10). Catalysed by orotate phosphoribosyltransferase: pyrE (HF650_00555).
Step 6: Orotidine 5'-phosphate => UMP. Orotidine 5'-phosphate <=> UMP + CO2 (R00965, EC 4.1.1.23). Catalysed by orotidine-5'-phosphate decarboxylase: pyrF (HF650_12160).

Pyrimidine deoxyribonucleotide biosynthesis, UDP => dTTP (module M00938, complete in this genome):
Step 1: UDP => dUDP. dUDP + Thioredoxin disulfide + H2O <=> Thioredoxin + UDP (R02018, EC 1.17.4.1). Catalysed by ribonucleoside-diphosphate reductase alpha chain: nrdA (HF650_16020), nrdE (HF650_18760); ribonucleoside-diphosphate reductase beta chain: nrdB (HF650_16025), nrdF (HF650_18765).
Step 2: dUDP <=> dUTP. ATP + dUDP <=> ADP + dUTP (R02331, EC 2.7.4.6). Catalysed by nucleoside-diphosphate kinase: ndk (HF650_17585).
Step 3: dUTP => dUMP. dUTP + H2O <=> dUMP + Diphosphate (R02100, EC 3.6.1.23). Catalysed by dUTP diphosphatase: dut (HF650_00570).
Step 4: dUMP => dTMP. dUMP + 5,10-Methylenetetrahydrofolate <=> Dihydrofolate + dTMP (R02101, EC 2.1.1.45). Catalysed by thymidylate synthase: thyA (HF650_19480), HF650_14925.
Step 5: dTMP => dTDP. ATP + dTMP <=> ADP + dTDP (R02094, EC 2.7.4.9). Catalysed by dTMP kinase: HF650_09405.
Step 6: dTDP <=> dTTP. ATP + dTDP <=> ADP + dTTP (R02093, EC 2.7.4.6). Catalysed by nucleoside-diphosphate kinase: ndk.

Pyrimidine ribonucleotide biosynthesis, UMP => UDP/UTP,CDP/CTP (module M00052, complete in this genome):
Step 1: UMP <=> UDP. ATP + UMP <=> ADP + UDP (R00158, EC 2.7.4.22). Catalysed by uridylate kinase: pyrH (HF650_04595).
Step 2: UDP <=> UTP. ATP + UDP <=> ADP + UTP (R00156, EC 2.7.4.6). Catalysed by nucleoside-diphosphate kinase: ndk.
Step 3: UTP => CTP. ATP + UTP + Ammonia <=> ADP + Orthophosphate + CTP (R00571, EC 6.3.4.2). Catalysed by CTP synthase: pyrG (HF650_04940). Alternatively: ATP + UTP + L-Glutamine + H2O <=> ADP + Orthophosphate + CTP + L-Glutamate (R00573, EC 6.3.4.2). Catalysed by CTP synthase: pyrG.
Step 4: CTP <=> CDP. ATP + CDP <=> ADP + CTP (R00570, EC 2.7.4.6). Catalysed by nucleoside-diphosphate kinase: ndk.

Deoxyribonucleotide biosynthesis, ADP/GDP/CDP/UDP => dATP/dGTP/dCTP/dUTP (module M00053, complete in this genome):
Step 1: ADP => dADP. dADP + Thioredoxin disulfide + H2O <=> Thioredoxin + ADP (R02017, EC 1.17.4.1). Catalysed by ribonucleoside-diphosphate reductase alpha chain: nrdA, nrdE; ribonucleoside-diphosphate reductase beta chain: nrdB, nrdF.
Step 2: dADP => dATP. ATP + dADP <=> ADP + dATP (R01137, EC 2.7.4.6). Catalysed by nucleoside-diphosphate kinase: ndk.
Step 3: New starting compound: GDP => dGDP. dGDP + Thioredoxin disulfide + H2O <=> GDP + Thioredoxin (R02019, EC 1.17.4.1). Catalysed by ribonucleoside-diphosphate reductase alpha chain: nrdA, nrdE; ribonucleoside-diphosphate reductase beta chain: nrdB, nrdF.
Step 4: dGDP => dGTP. ATP + dGDP <=> ADP + dGTP (R01857, EC 2.7.4.6). Catalysed by nucleoside-diphosphate kinase: ndk.
Step 5: New starting compound: CDP => dCDP. dCDP + Thioredoxin disulfide + H2O <=> Thioredoxin + CDP (R02024, EC 1.17.4.1). Catalysed by ribonucleoside-diphosphate reductase alpha chain: nrdA, nrdE; ribonucleoside-diphosphate reductase beta chain: nrdB, nrdF.
Step 6: dCDP <=> dCTP. ATP + dCDP <=> ADP + dCTP (R02326, EC 2.7.4.6). Catalysed by nucleoside-diphosphate kinase: ndk.
Step 7: New starting compound: UDP => dUDP. Reaction R02018 (nrdA, nrdE, nrdB, nrdF), as in step 1 of module M00938.
Step 8: dUDP <=> dUTP. Reaction R02331 (ndk), as in step 2 of module M00938.

Further reactions:
- 5,6-Dihydrouracil <=> 3-Ureidopropionate. 5,6-Dihydrouracil + H2O <=> 3-Ureidopropionate (R02269, EC 3.5.2.2). Catalysed by dihydropyrimidinase: hydA (HF650_16545).
- (R)-5,6-Dihydrothymine <=> (R)-3-Ureidoisobutyrate. (R)-5,6-Dihydrothymine + H2O <=> (R)-3-Ureidoisobutyrate (R03055, EC 3.5.2.2). Catalysed by dihydropyrimidinase: hydA.
- 3-Oxopropanoate => 3-Hydroxypropanoate. 3-Hydroxypropanoate + NADP+ <=> 3-Oxopropanoate + NADPH + H+ (R09289, EC 1.1.1.-). Catalysed by 3-hydroxy acid dehydrogenase / malonic semialdehyde reductase: ydfG (HF650_10975).
- Uracil => UMP. UMP + Diphosphate <=> Uracil + 5-Phospho-alpha-D-ribose 1-diphosphate (R00966, EC 2.4.2.9). Catalysed by uracil phosphoribosyltransferase: upp (HF650_17315).
- UMP => Uridine. UMP + H2O <=> Uridine + Orthophosphate (R00963, EC 3.1.3.5, 3.1.3.-). Catalysed by 5'-nucleotidase: HF650_07160; 5'/3'-nucleotidase: surE (HF650_19325), HF650_15700; pyrimidine 5'-nucleotidase: yjjG (HF650_03740); 5'-nucleotidase / UDP-sugar diphosphatase: HF650_06035, HF650_01905.
- Uridine => UMP. ATP + Uridine <=> ADP + UMP (R00964, EC 2.7.1.48). Catalysed by uridine kinase: udk (HF650_15400).
- UMP => Uracil. UMP + H2O <=> Uracil + D-Ribose 5-phosphate (R12955, EC 3.2.2.10). Catalysed by pyrimidine/purine-5'-nucleotide nucleosidase: HF650_04865.
- Uridine => UMP. UTP + Uridine <=> UDP + UMP (R00967). Catalysed by uridine kinase: udk.
- Uridine => UMP. GTP + Uridine <=> GDP + UMP (R00968, EC 2.7.1.48). Catalysed by uridine kinase: udk.
- Uridine => UMP. ITP + Uridine <=> IDP + UMP (R00970). Catalysed by uridine kinase: udk.
- Uridine => Uracil. Uridine + H2O <=> Uracil + D-Ribose (R01080, EC 3.2.2.3, 3.2.2.8). Catalysed by non-specific riboncleoside hydrolase: rihC (HF650_03990).
- Uridine <=> Uracil. Uridine + Orthophosphate <=> Uracil + alpha-D-Ribose 1-phosphate (R01876, EC 2.4.2.2, 2.4.2.3). Catalysed by uridine phosphorylase: udp (HF650_23225); purine/pyrimidine-nucleoside phosphorylase: ppnP (HF650_05380).
- Uridine => UMP. dGTP + Uridine <=> dGDP + UMP (R01880). Catalysed by uridine kinase: udk.
- Uridine => UMP. dTTP + Uridine <=> dTDP + UMP (R02097). Catalysed by uridine kinase: udk.
- Uridine => UMP. dCTP + Uridine <=> dCDP + UMP (R02327). Catalysed by uridine kinase: udk.
- Uridine => UMP. dUTP + Uridine <=> dUDP + UMP (R02332). Catalysed by uridine kinase: udk.
- dUMP => dUDP. ATP + dUMP <=> ADP + dUDP (R02098, EC 2.7.4.9). Catalysed by dTMP kinase: HF650_09405.
- dUMP => Deoxyuridine. dUMP + H2O <=> Deoxyuridine + Orthophosphate (R02102, EC 3.1.3.5, 3.1.3.89, 3.1.3.-). Catalysed by 5'-nucleotidase: HF650_07160; 5'/3'-nucleotidase: surE, HF650_15700; 5'-deoxynucleotidase: yfbR (HF650_16200); pyrimidine 5'-nucleotidase: yjjG; 5'-nucleotidase / UDP-sugar diphosphatase: HF650_06035, HF650_01905.
- Deoxyuridine => dUMP. ATP + Deoxyuridine <=> ADP + dUMP (R02099, EC 2.7.1.21). Catalysed by thymidine kinase: tdk (HF650_12355).
- Deoxyuridine <=> Uracil. Deoxyuridine + Orthophosphate <=> Uracil + 2-Deoxy-D-ribose 1-phosphate (R02484, EC 2.4.2.3, 2.4.2.4). Catalysed by uridine phosphorylase: udp; thymidine phosphorylase: deoA (HF650_03775).
- dTMP => Thymidine. dTMP + H2O <=> Thymidine + Orthophosphate (R01569, EC 3.1.3.5, 3.1.3.89, 3.1.3.-). Catalysed by 5'-nucleotidase: HF650_07160; 5'/3'-nucleotidase: surE, HF650_15700; 5'-deoxynucleotidase: yfbR; pyrimidine 5'-nucleotidase: yjjG; 5'-nucleotidase / UDP-sugar diphosphatase: HF650_06035, HF650_01905.
- Thymidine => dTMP. ATP + Thymidine <=> ADP + dTMP (R01567, EC 2.7.1.21). Catalysed by thymidine kinase: tdk.
- dTMP => Thymine. dTMP + H2O <=> Thymine + 2-Deoxy-D-ribose 1-phosphate (R12956, EC 3.2.2.10). Catalysed by pyrimidine/purine-5'-nucleotide nucleosidase: HF650_04865.
- Thymidine <=> Thymine + 2-Deoxy-D-ribose 1-phosphate. Thymidine + Orthophosphate <=> Thymine + 2-Deoxy-D-ribose 1-phosphate (R01570, EC 2.4.2.2, 2.4.2.4). Catalysed by thymidine phosphorylase: deoA; purine/pyrimidine-nucleoside phosphorylase: ppnP.
- dTTP => dTMP. dTTP + H2O <=> dTMP + Diphosphate (R11323, EC 3.6.1.9, 3.6.1.-). Catalysed by nucleoside triphosphate diphosphatase: mazG (HF650_04935); nucleoside triphosphate pyrophosphatase: HF650_21430.
- UTP => UMP. UTP + H2O <=> UMP + Diphosphate (R00662, EC 3.6.1.9, 3.6.1.-). Catalysed by nucleoside triphosphate diphosphatase: mazG; nucleoside triphosphate pyrophosphatase: HF650_21430; UTP pyrophosphatase: HF650_20840.
- UTP => dUTP. UTP + Formate <=> dUTP + CO2 + H2O (R11635, EC 1.1.98.6). Catalysed by ribonucleoside-triphosphate reductase (formate): nrdD (HF650_03030).
- CTP => CMP. CTP + H2O <=> CMP + Diphosphate (R00515, EC 3.6.1.65, 3.6.1.9, 3.6.1.-). Catalysed by nucleoside triphosphate diphosphatase: mazG; nucleoside triphosphate pyrophosphatase: HF650_21430; (d)CTP diphosphatase: HF650_10135.
- CMP => Cytosine. CMP + H2O <=> Cytosine + D-Ribose 5-phosphate (R00510, EC 3.2.2.10). Catalysed by pyrimidine/purine-5'-nucleotide nucleosidase: HF650_04865.
- Cytosine => Uracil. Cytosine + H2O <=> Uracil + Ammonia (R00974, EC 3.5.4.1). Catalysed by cytosine/creatinine deaminase: HF650_21950.
- Cytosine <=> Cytidine. Cytidine + Orthophosphate <=> Cytosine + alpha-D-Ribose 1-phosphate (R02296, EC 2.4.2.2). Catalysed by purine/pyrimidine-nucleoside phosphorylase: ppnP.
- Cytidine => CMP. ATP + Cytidine <=> ADP + CMP (R00513, EC 2.7.1.48). Catalysed by uridine kinase: udk.
- CMP => Cytidine. CMP + H2O <=> Cytidine + Orthophosphate (R00511, EC 3.1.3.5, 3.1.3.-). Catalysed by 5'-nucleotidase: HF650_07160; 5'/3'-nucleotidase: surE, HF650_15700; pyrimidine 5'-nucleotidase: yjjG; 5'-nucleotidase / UDP-sugar diphosphatase: HF650_06035, HF650_01905.
- Cytidine => CMP. UTP + Cytidine <=> UDP + CMP (R00516). Catalysed by uridine kinase: udk.
- CMP <=> CDP. ATP + CMP <=> ADP + CDP (R00512, EC 2.7.4.25). Catalysed by CMP/dCMP kinase: cmk (HF650_08545).
- dCTP => dCMP. dCTP + H2O <=> dCMP + Diphosphate (R01668, EC 3.6.1.65). Catalysed by (d)CTP diphosphatase: HF650_10135.
- dCMP => Deoxycytidine. dCMP + H2O <=> Deoxycytidine + Orthophosphate (R01664, EC 3.1.3.5, 3.1.3.89, 3.1.3.-). Catalysed by 5'-nucleotidase: HF650_07160; 5'/3'-nucleotidase: surE, HF650_15700; 5'-deoxynucleotidase: yfbR; pyrimidine 5'-nucleotidase: yjjG; 5'-nucleotidase / UDP-sugar diphosphatase: HF650_06035, HF650_01905.
- dCMP <=> dCDP. ATP + dCMP <=> ADP + dCDP (R01665, EC 2.7.4.25). Catalysed by CMP/dCMP kinase: cmk.
- 2'-Deoxy-5-hydroxymethylcytidine-5'-diphosphate => 2'-Deoxy-5-hydroxymethylcytidine-5'-triphosphate. 2'-Deoxy-5-hydroxymethylcytidine-5'-diphosphate + ATP <=> 2'-Deoxy-5-hydroxymethylcytidine-5'-triphosphate + ADP (R00139, EC 2.7.4.6). Catalysed by nucleoside-diphosphate kinase: ndk.
- Deoxycytidine => Deoxyuridine. Deoxycytidine + H2O <=> Deoxyuridine + Ammonia (R02485, EC 3.5.4.5). Catalysed by cytidine deaminase: cdd (HF650_15725).
- dCTP => dUTP. dCTP + H2O <=> dUTP + Ammonia (R02325, EC 3.5.4.13). Catalysed by dCTP deaminase: dcd (HF650_15395).
- Cytidine => CMP. GTP + Cytidine <=> GDP + CMP (R00517, EC 2.7.1.48). Catalysed by uridine kinase: udk.
- Cytidine => CMP. dATP + Cytidine <=> dADP + CMP (R01548). Catalysed by uridine kinase: udk.
- Cytidine => Uridine. Cytidine + H2O <=> Uridine + Ammonia (R01878, EC 3.5.4.5). Catalysed by cytidine deaminase: cdd.
- Cytidine => CMP. dGTP + Cytidine <=> dGDP + CMP (R02091). Catalysed by uridine kinase: udk.
- Cytidine => Cytosine. Cytidine + H2O <=> Cytosine + D-Ribose (R02137, EC 3.2.2.8). Catalysed by non-specific riboncleoside hydrolase: rihC.
- Cytidine => CMP. dCTP + Cytidine <=> dCDP + CMP (R02371). Catalysed by uridine kinase: udk.
- Cytidine => CMP. dUTP + Cytidine <=> dUDP + CMP (R02372). Catalysed by uridine kinase: udk.
- CTP => dCTP. CTP + Formate <=> dCTP + CO2 + H2O (R11636, EC 1.1.98.6). Catalysed by ribonucleoside-triphosphate reductase (formate): nrdD.
- 5-Methylcytosine => Thymine. 5-Methylcytosine + H2O <=> Thymine + Ammonia (R01411, EC 3.5.4.1). Catalysed by cytosine/creatinine deaminase: HF650_21950.
- 2',3'-Cyclic UMP => 3'-UMP. 2',3'-Cyclic UMP + H2O <=> 3'-UMP (R03538, EC 3.1.4.16). Catalysed by 2',3'-cyclic-nucleotide 2'-phosphodiesterase / 3'-nucleotidase: HF650_02860.
- 3'-UMP => Uridine. 3'-UMP + H2O <=> Uridine + Orthophosphate (R01877, EC 3.1.3.6). Catalysed by 2',3'-cyclic-nucleotide 2'-phosphodiesterase / 3'-nucleotidase: HF650_02860; 5'/3'-nucleotidase: surE, HF650_15700.
- 2',3'-Cyclic CMP => 3'-CMP. 2',3'-Cyclic CMP + H2O <=> 3'-CMP (R03929, EC 3.1.4.16). Catalysed by 2',3'-cyclic-nucleotide 2'-phosphodiesterase / 3'-nucleotidase: HF650_02860.
- 3'-CMP => Cytidine. 3'-CMP + H2O <=> Cytidine + Orthophosphate (R02370, EC 3.1.3.6). Catalysed by 2',3'-cyclic-nucleotide 2'-phosphodiesterase / 3'-nucleotidase: HF650_02860; 5'/3'-nucleotidase: surE, HF650_15700.

Compounds on the reference map, across all species:
UDP; DNA; RNA; CMP; CTP; L-Glutamine; UTP; Urea; beta-Alanine; UMP; Uracil; CDP; 5-Phospho-alpha-D-ribose 1-diphosphate; Carbamoyl phosphate; Thymine; Thymidine; 3-Oxopropanoate; dCMP; Orotate; Uridine; (S)-Dihydroorotate; dTDP; dTMP; dUMP; Cytosine; Malonate; 5,6-Dihydrouracil; N-Carbamoyl-L-aspartate; dCTP; dTTP; dUTP; Cytidine; Deoxyuridine; 2-Deoxy-D-ribose 1-phosphate; dCDP; Barbiturate; Deoxycytidine; 3',5'-Cyclic CMP; 3-Hydroxypropanoate; Orotidine 5'-phosphate; Pseudouridine 5'-phosphate; (R)-3-Amino-2-methylpropanoate; dUDP; 3'-UMP; Carbamate; Pseudouridine; Methylmalonate; 2',3'-Cyclic CMP; 2',3'-Cyclic UMP; 5-Methylcytosine; 3-Ureidopropionate; 5-Hydroxymethyldeoxycytidylate; 5-Methylbarbiturate; 3'-CMP; P1,P4-Bis(5'-uridyl) tetraphosphate; 2'-Deoxy-5-hydroxymethylcytidine-5'-diphosphate; 2'-Deoxy-5-hydroxymethylcytidine-5'-triphosphate; 3-Oxo-3-ureidopropanoate; (Z)-3-Ureidoacrylate peracid; (Z)-3-Peroxyaminoacrylate; Aminoacrylate; Ureidoacrylate; 3-Oxo-3-ureidoisobutyrate; (R)-5,6-Dihydrothymine; (R)-3-Ureidoisobutyrate; 3',5'-Cyclic UMP

Modules complete in this genome:
- De novo pyrimidine biosynthesis, glutamine (+ PRPP) => UMP (M00051)
- Pyrimidine ribonucleotide biosynthesis, UMP => UDP/UTP,CDP/CTP (M00052)
- Deoxyribonucleotide biosynthesis, ADP/GDP/CDP/UDP => dATP/dGTP/dCTP/dUTP (M00053)
- Pyrimidine deoxyribonucleotide biosynthesis, UDP => dTTP (M00938)

Related pathways:
- Pentose phosphate pathway; Arginine biosynthesis; Alanine, aspartate and glutamate metabolism; Valine, leucine and isoleucine degradation; beta-Alanine metabolism
